One subsystem of Nostoc-punctiforme (paromita98/RECONSTRUCTION-OF-GENOME-SCALE-METABOLIC-MODEL), a genome-scale metabolic model of Nostoc punctiforme: 13 reactions and 1 gene.

reaction | equation | compartment | EC | gene rule | PMID
ATP:D-glucose 6-phosphotransferase | D-Glucose + ATP -> H+ + ADP + D-glucose-6-phosphate | cytosol | 2.7.1.1, 2.7.1.2 | - | -
alpha-D-Glucose 1-phosphate 1,6-phosphomutase | Glucose-1-phosphate <-> D-glucose-6-phosphate | cytosol | 5.4.2.2, 2.7.5.1 | - | -
D-Ribose 1,5-phosphomutase | Ribose 1-phosphate <-> ribose-5-phosphate | cytosol | 5.4.2.2, 2.7.5.1 | - | -
D-Glucono-1,5-lactone lactonohydrolase | H2O + Gluconolactone -> H+ + GLCN | cytosol | 3.1.1.17, 3.1.1.18 | NC_010628_1_7490903_7490055 | -
ATP:beta-D-glucose 6-phosphotransferase | ATP + beta-D-Glucose -> H+ + ADP + beta-D-Glucose 6-phosphate | cytosol | 2.7.1.1, 2.7.1.2 | - | -
alpha-D-glucose 1,6-phosphomutase | Glucose-1-phosphate <-> beta-D-Glucose 6-phosphate | cytosol | 5.4.2.2, 2.7.5.1 | - | -
L-Arabinono-1,5-lactone lactonohydrolase | H2O + L-Arabinono-1,5-lactone -> H+ + L-Arabinonate | cytosol | 3.1.1.17, 3.1.1.18 | NC_010628_1_7490903_7490055 | -
L-Gulono-1,4-lactone lactonohydrolase | H2O + L-Gulonolactone <-> H+ + Gulonate | cytosol | 3.1.1.17, 3.1.1.18 | NC_010628_1_7490903_7490055 | -
alpha-D-Hexose 1-phosphate 1,6-phosphomutase | alpha-D-Hexose 1-phosphate <-> alpha-D-Hexose 6-phosphate | cytosol | 5.4.2.2, 2.7.5.1 | - | -
epsilon-Caprolactone lactonohydrolase | H2O + 2-Oxepanone -> H+ + 6-Hydroxyhexanoate | cytosol | 3.1.1.17, 3.1.1.18 | NC_010628_1_7490903_7490055 | -
L-Dehydroascorbate lactonohydrolase | H2O + Dehydroascorbate -> 2,3-Dioxo-L-gulonate | cytosol | 3.1.1.17, 3.1.1.18 | NC_010628_1_7490903_7490055 | -
D-Ribose 1,5-phosphomutase | Ribose 1-phosphate <-> alpha-D-Ribose 5-phosphate | cytosol | 5.4.2.2, 2.7.5.1 | - | -
ATP:alpha-D-glucose 6-phosphotransferase | ATP + ALPHA-D-GLUCOSE -> H+ + ADP + 6-O-phosphonato-alpha-D-glucopyranose | cytosol | 2.7.1.1, 2.7.1.2 | - | -

Subsystem: glucose and glucose-1-phosphate degradation